Path2Models BMID000000142746: Lysine biosynthesis
Organism: Pseudomonas aeruginosa DK2
15 reactions and 20 genes.
The model assigns no subsystems; reactions are grouped by the KEGG pathway of their KEGG reaction, so a group may be only a fragment of its pathway. Arrows are two-way because the pipeline did not curate directions.

- ATP + L-aspartate(1-) <=> 4-phosphonato-L-aspartic acid(2-) + ADP in the intracellular. ATP:L-aspartate 4-phosphotransferase (EC 2.7.2.4), encoded by PADK2_21180.
- H(+) + 4-phosphonato-L-aspartic acid(2-) + NADPH <=> L-aspartate 4-semialdehyde + NADP(+) + phosphate in the intracellular. L-Aspartate-4-semialdehyde:NADP+ oxidoreductase (phosphorylating) (EC 1.2.1.11), encoded by PADK2_08750.
- H(+) + NADH(2-) + L-aspartate 4-semialdehyde <=> L-homoserine zwitterion + NAD(+) in the intracellular. L-Homoserine:NAD+ oxidoreductase (EC 1.1.1.3), encoded by PADK2_05655.
- H(+) + L-aspartate 4-semialdehyde + NADPH <=> L-homoserine zwitterion + NADP(+) in the intracellular. L-homoserine:NADP+ oxidoreductase (EC 1.1.1.3), encoded by PADK2_05655.
- H(+) + NADPH + (S)-2,3-dihydrodipicolinate <=> (S)-2,3,4,5-tetrahydrodipicolinate(2-) + NADP(+) in the intracellular. 2,3,4,5-Tetrahydrodipicolinate:NADP+ oxidoreductase (EC 1.3.1.26), encoded by PADK2_25265.
- H(+) + NADH(2-) + (S)-2,3-dihydrodipicolinate <=> (S)-2,3,4,5-tetrahydrodipicolinate(2-) + NAD(+) in the intracellular. 2,3,4,5-Tetrahydrodipicolinate:NAD+ oxidoreductase (EC 1.3.1.26), encoded by PADK2_25265.
- H2O + (S)-2,3,4,5-tetrahydrodipicolinate(2-) + succinyl-CoA(5-) <=> CoA + L-2-succinylamino-6-oxoheptanedioate(3-) in the intracellular. Succinyl-CoA:2,3,4,5-tetrahydropyridine-2,6-dicarboxylate N-succinyltransferase (EC 2.3.1.117), encoded by PADK2_06010.
- L-2-succinylamino-6-oxoheptanedioate(3-) + L-glutamate <=> N-(3-carboxylatopropionyl)-LL-2,6-diaminopimelate(2-) + 2-oxoglutarate in the intracellular. N-Succinyl-L-2,6-diaminoheptanedioate:2-oxoglutarate amino-transferase (EC 2.6.1.17), encoded by PADK2_02675 or PADK2_06045 or PADK2_21225.
- succinate(2-) + (2S,6S)-2,6-diaminopimelic acid dizwitterion <=> N-(3-carboxylatopropionyl)-LL-2,6-diaminopimelate(2-) + H2O in the intracellular. N-Succinyl-LL-2,6-diaminoheptanedioate amidohydrolase (EC 3.5.1.18), encoded by PADK2_19835.
- pyruvate + L-aspartate 4-semialdehyde <=> H(+) + H2O + (4S)-4-hydroxy-2,3,4,5-tetrahydro-(2S)-dipicolinate in the intracellular. L-aspartate-4-semialdehyde hydro-lyase [adding pyruvate and cyclizing; (2S,4S)-4-hydroxy-2,3,4,5-tetrahydrodipicolinate-forming] (EC 4.3.3.-, 4.3.3.7), encoded by PADK2_01100 or PADK2_03730 or PADK2_16215 or PADK2_19380 or PADK2_20690.
- H(+) + UDP-N-acetylmuramoyl-L-alanyl-D-glutamyl-6-carboxy-L-lysyl-D-alanyl-D-alanine + ADP + phosphate <=> UDP-N-acetylmuramoyl-L-alanyl-D-gamma-glutamyl-meso-2,6-diaminoheptanedioate(4-) + ATP + D-alanyl-D-alanine in the intracellular. UDP-N-acetylmuramoyl-L-alanyl-D-glutamyl-meso-2,6-diaminoheptanedioate:D-alanyl-D-alanine ligase(ADP-forming) (EC 6.3.2.10, 6.3.2.15), encoded by PADK2_23010.
- H(+) + UDP-N-acetylmuramoyl-L-alanyl-D-gamma-glutamyl-meso-2,6-diaminoheptanedioate(4-) + ADP + phosphate <=> ATP + meso-2,6-diaminopimelic acid dizwitterion + UDP-N-acetylmuramoyl-L-alanyl-D-glutamate(4-) in the intracellular. UDP-N-acetylmuramoyl-L-alanyl-D-glutamate:(L)-meso-2,6-diaminoheptanedioate gamma-ligase (ADP-forming) (EC 6.3.2.13), encoded by PADK2_23015.
- (2S,6S)-2,6-diaminopimelic acid dizwitterion <=> meso-2,6-diaminopimelic acid dizwitterion in the intracellular. LL-2,6-Diaminoheptanedioate 2-epimerase (EC 5.1.1.7), encoded by PADK2_27925.
- H(+) + meso-2,6-diaminopimelic acid dizwitterion <=> CO(2) + L-lysinium(1+) in the intracellular. meso-2,6-diaminoheptanedioate carboxy-lyase (L-lysine-forming) (EC 4.1.1.20), encoded by PADK2_27920.
- H2O + but-1-ene-1,2,4-tricarboxylate <=> (2R)-homocitrate in the intracellular. 2-Hydroxybutane-1,2,4-tricarboxylate hydro-lyase (EC 4.2.1.114, 4.2.1.36, 4.2.1.79), encoded by PADK2_17905 or PADK2_21710.

Genes: PADK2_21180, PADK2_08750, PADK2_05655, PADK2_23010, PADK2_01100, PADK2_03730, PADK2_16215, PADK2_19380, PADK2_20690, PADK2_25265, PADK2_06010, PADK2_02675, PADK2_06045, PADK2_21225, PADK2_19835, PADK2_27925, PADK2_27920, PADK2_23015, PADK2_17905, PADK2_21710